Cardiolipin Biosynthesis CL(18:1(9Z)/22:6(4Z,7Z,10Z,13Z,16Z,19Z)/22:6(4Z,7Z,10Z,13Z,16Z,19Z)/20:4(5Z,8Z,11Z,14Z)) (SMP0079460, PW080476)

Organism: Bos taurus
Category: Metabolic
Propagated by homology from PW030139

Description
Cardiolipin (CL) is an important component of the inner mitochondrial membrane where it constitutes about 20% of the total lipid composition. It is essential for the optimal function of numerous enzymes that are involved in mitochondrial energy metabolism. (Wikipedia) Cardiolipin biosynthesis occurs mainly in the mitochondria, but there also exists an alternative synthesis route for CDP-diacylglycerol that takes place in the endoplasmic reticulum. This second route may supplement this pathway. All membrane-localized enzymes are coloured dark green in the image. First, dihydroxyacetone phosphate (or glycerone phosphate) from glycolysis is used by the cytosolic enzyme glycerol-3-phosphate dehydrogenase [NAD(+)] to synthesize sn-glycerol 3-phosphate. Second, the mitochondrial outer membrane enzyme glycerol-3-phosphate acyltransferase esterifies an acyl-group to the sn-1 position of sn-glycerol 3-phosphate to form 1-acyl-sn-glycerol 3-phosphate (lysophosphatidic acid or LPA). Third, the enzyme 1-acyl-sn-glycerol-3-phosphate acyltransferase converts LPA into phosphatidic acid (PA or 1,2-diacyl-sn-glycerol 3-phosphate) by esterifying an acyl-group to the sn-2 position of the glycerol backbone. PA is then transferred to the inner mitochondrial membrane to continue cardiolipin synthesis. Fourth, magnesium-dependent phosphatidate cytidylyltransferase catalyzes the conversion of PA into CDP-diacylglycerol. Fifth, CDP-diacylglycerol--glycerol-3-phosphate 3-phosphatidyltransferase synthesizes phosphatidylglycerophosphate (PGP). Sixth, phosphatidylglycerophosphatase and protein-tyrosine phosphatase dephosphorylates PGP to form phosphatidylglycerol (PG). Last, cardiolipin synthase catalyzes the synthesis of cardiolipin by transferring a phosphatidyl group from a second CDP-diacylglycerol to PG. It requires a divalent metal cation cofactor.

Steps
1. NADH + Dihydroxyacetone phosphate + Hydrogen Ion => NAD + Glycerol 3-phosphate; catalyst: Glycerol-3-phosphate dehydrogenase [NAD(+)], cytoplasmic (GPD1)
2. Oleoyl-CoA + Glycerol 3-phosphate => Coenzyme A + LPA(18:1(9Z)/0:0); catalyst: Dihydroxyacetone phosphate acyltransferase (GNPAT)
3. Docosahexaenoyl-CoA + LPA(18:1(9Z)/0:0) => Coenzyme A + PA(18:1(9Z)/22:6(4Z,7Z,10Z,13Z,16Z,19Z)); catalyst: 1-acyl-sn-glycerol-3-phosphate acyltransferase delta (AGPAT4)
4. Transport: PA(18:1(9Z)/22:6(4Z,7Z,10Z,13Z,16Z,19Z)) [Mitochondrial Outer Membrane] => PA(18:1(9Z)/22:6(4Z,7Z,10Z,13Z,16Z,19Z)) [Mitochondrial Inner Membrane]
5. Cytidine triphosphate + PA(18:1(9Z)/22:6(4Z,7Z,10Z,13Z,16Z,19Z)) => CDP-DG(18:1(9Z)/22:6(4Z,7Z,10Z,13Z,16Z,19Z)) + Pyrophosphate; catalyst: Phosphatidate cytidylyltransferase 2 (CDS2); EC 2.7.7.41
6. CDP-DG(18:1(9Z)/22:6(4Z,7Z,10Z,13Z,16Z,19Z)) + Glycerol 3-phosphate => Cytidine monophosphate + PGP(18:1(9Z)/22:6(4Z,7Z,10Z,13Z,16Z,19Z)); catalyst: CDP-diacylglycerol--glycerol-3-phosphate 3-phosphatidyltransferase, mitochondrial (PGS1); EC 2.7.8.5
7. Water + PGP(18:1(9Z)/22:6(4Z,7Z,10Z,13Z,16Z,19Z)) => PG(18:1(9Z)/22:6(4Z,7Z,10Z,13Z,16Z,19Z)) + Phosphate; catalyst: Protein tyrosine phosphatase, mitochondrial 1 (PTPMT1)
8. PG(18:1(9Z)/22:6(4Z,7Z,10Z,13Z,16Z,19Z)) + CDP-DG(22:6(4Z,7Z,10Z,13Z,16Z,19Z)/20:4(5Z,8Z,11Z,14Z)) => Cytidine monophosphate + CL(18:1(9Z)/22:6(4Z,7Z,10Z,13Z,16Z,19Z)/22:6(4Z,7Z,10Z,13Z,16Z,19Z)/20:4(5Z,8Z,11Z,14Z)); catalyst: CRLS1 protein (CRLS1)

Linked pathways
Glycolysis via Dihydroxyacetone phosphate

Proteins
Glycerol-3-phosphate dehydrogenase [NAD(+)], cytoplasmic (GPD1, Q5EA88); Phosphatidate cytidylyltransferase 2 (CDS2, A0JNC1); Dihydroxyacetone phosphate acyltransferase (GNPAT, A4IF87); CDP-diacylglycerol--glycerol-3-phosphate 3-phosphatidyltransferase, mitochondrial (PGS1, Q2KJ28); CRLS1 protein (CRLS1, A5PJS7); Protein tyrosine phosphatase, mitochondrial 1 (PTPMT1, Q2NKZ7); 1-acyl-sn-glycerol-3-phosphate acyltransferase delta (AGPAT4, Q5E9R2)

Metabolites
CDP-DG(18:1(9Z)/22:6(4Z,7Z,10Z,13Z,16Z,19Z)); CDP-DG(22:6(4Z,7Z,10Z,13Z,16Z,19Z)/20:4(5Z,8Z,11Z,14Z)); CL(18:1(9Z)/22:6(4Z,7Z,10Z,13Z,16Z,19Z)/22:6(4Z,7Z,10Z,13Z,16Z,19Z)/20:4(5Z,8Z,11Z,14Z)); Coenzyme A; Cytidine monophosphate; Cytidine triphosphate; Dihydroxyacetone phosphate; Docosahexaenoyl-CoA; Glycerol 3-phosphate; Hydrogen Ion; LPA(18:1(9Z)/0:0); NAD; NADH; Oleoyl-CoA; PA(18:1(9Z)/22:6(4Z,7Z,10Z,13Z,16Z,19Z)); PG(18:1(9Z)/22:6(4Z,7Z,10Z,13Z,16Z,19Z)); PGP(18:1(9Z)/22:6(4Z,7Z,10Z,13Z,16Z,19Z)); Phosphate; Pyrophosphate; Water

References
PMID 22409430